434924.5 (emmamglass/PATHGENN): Chloroalkane and chloroalkene degradation
Organism: Coxiella burnetii CbuK_Q154
5 reactions and 4 genes.
The model file names no subsystems; reactions are grouped by the subsystem or pathway that their identifiers have in BiGG, VMH, KEGG or MetaCyc, so a group may be only a fragment of its pathway.
Gene identifiers with a prefix, such as dia:Dtpsy_1592, appear to be sequence matches in KEGG and can belong to other species.

- cis-1,3-Dichloropropene + H2O <-> H+ + Cl- + cis-3-Chloro-2-propene-1-ol in the cytosol. cis-1,3-Dichloropropene chlorohydrolase (EC 3.8.1.5), encoded by dia:Dtpsy_1592 or cbc:CbuK_1085.
- Dutch liquid + H2O <-> 2-Chloroethanol + H+ + Cl- in the cytosol. 1,2-Dichloroethane halidohydrolase (EC 3.8.1.5), encoded by dia:Dtpsy_1592 or cbc:CbuK_1085.
- trans-1,3-Dichloropropene + H2O <-> trans-3-Chloro-2-propene-1-ol + H+ + Cl- in the cytosol. trans-1,3-Dichloropropene chlorohydrolase (EC 3.8.1.5), encoded by dia:Dtpsy_1592 or cbc:CbuK_1085.
- cis-3-Chloro-2-propene-1-ol + NAD <-> cis-3-Chloroallyl aldehyde + NADH + H+ in the cytosol. cis-3-Chloro-2-propene-1-ol:NAD+ oxidoreductase (EC 1.1.1.1), encoded by jar:G7057_08870.
- Ethyne + H2O + ATP + H+ + Reducedferredoxin <-> Ethylene + ADP + Phosphate + Oxidizedferredoxin in the cytosol. Reduced Ferredoxin:Acetylene Oxidoreductase (Atp-Hydrolysing) (EC 1.18.6.1), encoded by dhd:Dhaf_1815.